Histidine metabolism in Vibrio parahaemolyticus RIMD 2210633
Subsystem of AGORA 1.03 Vibrio parahaemolyticus RIMD 2210633, a genome-scale metabolic model of Vibrio parahaemolyticus RIMD 2210633. It holds 18 reactions and 19 genes.

reaction | equation | compartment | EC | gene rule | PMID
ATPPRT: ATP phosphoribosyltransferase | ATP + 5-Phospho-alpha-D-ribose 1-diphosphate => Diphosphate + 1-(5-Phosphoribosyl)-ATP | cytosol | 2.4.2.17 | 223926.1.peg.1137 or 223926.1.peg.1142 | -
PRATPP: phosphoribosyl-ATP pyrophosphatase | H2O + 1-(5-Phosphoribosyl)-ATP => H+ + Diphosphate + 1-(5-Phosphoribosyl)-AMP | cytosol | 3.6.1.31 | g.421.peg.399 and g.421.peg.399 | -
PRAMPC: phosphoribosyl-AMP cyclohydrolase | H2O + 1-(5-Phosphoribosyl)-AMP => 1-(5-Phosphoribosyl)-5-[(5-phosphoribosylamino)methylideneamino]imidazole-4-carboxamide | cytosol | 3.5.4.19 | (g.421.peg.399 and g.421.peg.399) or g.421.peg.330 | -
PRMICI: 1-(5-phosphoribosyl)-5-[(5-phosphoribosylamino)methylideneamino)imidazole-4-carboxamide isomerase | 1-(5-Phosphoribosyl)-5-[(5-phosphoribosylamino)methylideneamino]imidazole-4-carboxamide <=> 5-[(5-phospho-1-deoxyribulos-1-ylamino)methylideneamino]-1-(5-phosphoribosyl)imidazole-4-carboxamide | cytosol | 5.3.1.16 | g.421.peg.827 | -
IG3PS: Imidazole-glycerol-3-phosphate synthase | L-glutamine + 5-[(5-phospho-1-deoxyribulos-1-ylamino)methylideneamino]-1-(5-phosphoribosyl)imidazole-4-carboxamide => 5-Amino-1-(5-Phospho-D-ribosyl)imidazole-4-carboxamide + D-erythro-1-(Imidazol-4-yl)glycerol 3-phosphate + L-glutamate(1-) + H+ | cytosol | 2.4.2.-, 4.1.3.-, 4.3.2. | 223926.1.peg.1141 | -
IGPDH: imidazoleglycerol-phosphate dehydratase | D-erythro-1-(Imidazol-4-yl)glycerol 3-phosphate => H2O + 3-(Imidazol-4-yl)-2-oxopropyl phosphate | cytosol | 4.2.1.19 | 223926.1.peg.1140 | -
HSTPTr: Histidinol-phosphate aminotransferase (EC 2.6.1.9) | 2-Oxoglutarate + L-Histidinol phosphate <=> L-glutamate(1-) + 3-(Imidazol-4-yl)-2-oxopropyl phosphate | cytosol | 2.6.1.9 | 223926.1.peg.1139 | -
HISTP: histidinol-phosphatase | H2O + L-Histidinol phosphate => L-Histidinol + phosphate | cytosol | 3.1.3.15 | 223926.1.peg.1140 | -
HISTD: histidinol dehydrogenase | H2O + L-Histidinol + 2 NAD+ => 3 H+ + L-histidine + 2 NADH | cytosol | 1.1.1.23 | 223926.1.peg.1138 or 223926.1.peg.1144 | -
HISD: Histidase | L-histidine => Ammonium + Urocanate | cytosol | - | g.421.peg.249 | -
URCN: Urocanase | H2O + Urocanate => 4-Imidazolone-5-propanoate | cytosol | 4.2.1.49 | g.421.peg.90 | -
IZPN: Imidazolonepropionase | 4-Imidazolone-5-propanoate + H2O => N-Formimidoyl-L-glutamate + H+ | cytosol | 3.5.2, 3.5.2.7 | g.421.peg.143 | -
FGLU: formimidoylglutamase | N-Formimidoyl-L-glutamate + H2O + H+ => Formamide + L-glutamate(1-) | cytosol | 3.5.3.8 | g.421.peg.279 or g.421.peg.1863 | -
GluForTx: Glutamate Formimidoyltransferase | N-Formimidoyl-L-glutamate + H+ + 5,6,7,8-Tetrahydrofolate => 5-Formiminotetrahydrofolate + L-glutamate(1-) | cytosol | 2.1.2.5, 4.3.1.4 | - | -
HISDC: Histidine Decarboxylase | H+ + L-histidine => CO2 + histamium | cytosol | 4.1.1.22, 4.1.1.28 | g.421.peg.1680 | -
HISTDOX: L-histidinol:NAD+ oxidoreductase | L-Histidinol + NAD+ <=> H+ + L-Histidinal + NADH | cytosol | - | g.421.peg.26 or g.421.peg.26 | -
HISTLOX: L-histidinal:NAD+ oxidoreductase | H2O + L-Histidinal + NAD+ => 2 H+ + L-histidine + NADH | cytosol | - | g.421.peg.26 or g.421.peg.26 | -
IMACTD: Imidazole Acetaldeyde Dehydrogenase | H2O + imidazole-4-acetaldehyde + NAD+ => 2 H+ + imidazol-4-ylacetate + NADH | cytosol | 1.2.1.3 | g.421.peg.962 or g.421.peg.2419 | -